Tyrosine metabolism in an organism or community that the file does not name
Subsystem of 1224745.3.PATRIC.KEGGprot.bhi (csbl/cdifficile_diet_interactions), a genome-scale metabolic model of an organism or community that the file does not name. It holds 6 reactions and 6 genes.
The model file names no subsystems; reactions are grouped by the subsystem or pathway that their identifiers have in BiGG, VMH, KEGG or MetaCyc, so a group may be only a fragment of its pathway.
The model names genes by KEGG entries, such as toc:Toce_0214. These are probably homologs, not this organism's own genes.

1. 3,4-Dihydroxyphenylglycolaldehyde Reductase, EC 1.1.1.1
   3,4-Dihydroxymandelaldehyde + NADH + H+ <=> 3,4-Dihydroxyphenylethyleneglycol + NAD  (cytosol)
   Genes: toc:Toce_0214 or pdc:CDIF630_03250 or pdc:CDIF630_03291 or cdf:CD630_03340

2. 3-Fumarylpyruvate Fumarylhydrolase, EC 3.7.1.-, 3.7.1.20, 3.7.1.5
   3-Fumarylpyruvate + H2O => Fumarate + Pyruvate + H+  (cytosol)
   Genes: aqt:FN924_17550 or gej:A0V43_04730

3. Homogentisate:oxygen 1,2-oxidoreductase (decyclizing), EC 1.13.11.5
   O2 + Homogentisate => 4-Maleylacetoacetate + H+  (cytosol)

4. 4-Maleylacetoacetate cis-trans-isomerase, EC 5.2.1.2
   4-Maleylacetoacetate <=> Fumarylacetoacetate  (cytosol)

5. 4-Fumarylacetoacetate Fumarylhydrolase, EC 3.7.1.2
   Fumarylacetoacetate + H2O => H+ + Fumarate + Acetoacetate  (cytosol)

6. 4-Hydroxyphenylpyruvate:oxygen oxidoreductase (decarboxylating), EC 1.2.3.13
   2 p-hydroxyphenylpyruvate + O2 => 2 4-Hydroxyphenylacetate + 2 CO2  (cytosol)

Genes: toc:Toce_0214, pdc:CDIF630_03250, pdc:CDIF630_03291, cdf:CD630_03340, aqt:FN924_17550, gej:A0V43_04730